Purine metabolism in Eubacterium ventriosum
Subsystem of 39496.0 (lanl/friendlyNets), a genome-scale metabolic model of Eubacterium ventriosum. It holds 48 reactions and 33 genes.
The model file names no subsystems; reactions are grouped by the subsystem or pathway that their identifiers have in BiGG, VMH, KEGG or MetaCyc, so a group may be only a fragment of its pathway.

1. inosine:phosphate alpha-D-ribosyltransferase, EC 2.4.2.1, 2.4.2.15
   Phosphate + Inosine <=> Ribose 1-phosphate + HYXN  (cytosol)
   Genes: NQ558_RS09350

2. IMP:diphosphate phospho-D-ribosyltransferase, EC 2.4.2.8
   PRPP + HYXN => IMP + PPi + H+  (cytosol)
   Genes: hpt

3. IMP:L-aspartate ligase (GDP-forming), EC 6.3.4.4
   GTP + L-Aspartate + IMP => Phosphate + GDP + 2 H+ + Adenylosuccinate  (cytosol)
   Genes: NQ558_RS00110

4. N6-(1,2-dicarboxyethyl)AMP AMP-lyase (fumarate-forming), EC 4.3.2.2
   Adenylosuccinate <=> Fumarate + AMP  (cytosol)
   Genes: purB or purB

5. 1-(5'-Phosphoribosyl)-5-amino-4-(N-succinocarboxamide)-imidazole AMP-lyase, EC 4.3.2.2
   SAICAR <=> H+ + Fumarate + AICAR  (cytosol)
   Genes: purB

6. 1-(5'-Phosphoribosyl)-5-amino-4-imidazolecarboxamide:pyrophosphate phosphoribosyltransferase, EC 2.4.2.7
   AICAR + PPi + H+ <=> 5-Amino-4-imidazolecarboxyamide + PRPP  (cytosol)
   Genes: NQ558_RS09305

7. AMP:diphosphate phospho-D-ribosyltransferase, EC 2.4.2.7, 2.4.2.8
   PRPP + Adenine => PPi + AMP + H+  (cytosol)
   Genes: NQ558_RS09305

8. 5-phosphoribosylamine:diphosphate phospho-alpha-D-ribosyltransferase (glutamate-amidating), EC 2.4.2.14
   H2O + L-Glutamine + PRPP => 5-Phosphoribosylamine + PPi + L-Glutamate + H+  (cytosol)
   Genes: WP_040446235.1

9. 5-Phospho-D-ribosylamine:glycine ligase (ADP-forming), EC 6.3.4.13
   ATP + Glycine + 5-Phosphoribosylamine => ADP + Phosphate + H+ + GAR  (cytosol)
   Genes: purD

10. 10-Formyltetrahydrofolate:5'-phosphoribosylglycinamide formyltransferase, EC 2.1.2.2
   10-Formyltetrahydrofolate + GAR <=> H+ + Tetrahydrofolate + N-Formyl-GAR  (cytosol)
   Genes: purN

11. 10-Formyltetrahydrofolate:5'-phosphoribosyl-5-amino-4-imidazolecarboxamide formyltransferase, EC 2.1.2.3
   10-Formyltetrahydrofolate + AICAR <=> Tetrahydrofolate + FAICAR  (cytosol)
   Genes: NQ558_RS05215

12. IMP 1,2-hydrolase (decyclizing), EC 2.1.2.3, 3.5.4.10
   H2O + IMP <=> FAICAR  (cytosol)
   Genes: NQ558_RS05210

13. 5'-Phosphoribosylformylglycinamide:L-glutamine amido-ligase (ADP-forming), EC 6.3.5.3
   H2O + ATP + L-Glutamine + N-Formyl-GAR => ADP + Phosphate + L-Glutamate + H+ + 5'-Phosphoribosylformylglycinamidine  (cytosol)
   Genes: NQ558_RS00350 and NQ558_RS00350

14. 2-(Formamido)-N1-(5-phosphoribosyl)acetamidine cyclo-ligase (ADP-forming), EC 6.3.3.1
   5'-Phosphoribosylformylglycinamidine + ATP => AIR + ADP + Phosphate + H+  (cytosol)
   Genes: purM

15. GMP:diphosphate 5-phospho-alpha-D-ribosyltransferase, EC 2.4.2.22, 2.4.2.7, 2.4.2.8
   PRPP + Guanine => PPi + H+ + GMP  (cytosol)
   Genes: hpt

16. ATP:GMP phosphotransferase, EC 2.7.4.8
   ATP + H+ + GMP <=> ADP + GDP  (cytosol)
   Genes: NQ558_RS02135 or WP_040447062.1

17. XMP:pyrophosphate phosphoribosyltransferase, EC 2.4.2.22, 2.4.2.8
   PRPP + XAN => PPi + H+ + XMP  (cytosol)
   Genes: NQ558_RS06740

18. Xanthosine-5'-phosphate:L-glutamine amido-ligase (AMP-forming), EC 6.3.5.2
   H2O + ATP + L-Glutamine + XMP => GMP + PPi + AMP + L-Glutamate + 3 H+  (cytosol)
   Genes: guaA or guaA

19. IMP:NAD+ oxidoreductase, EC 1.1.1.205
   H2O + NAD + IMP <=> NADH + H+ + XMP  (cytosol)
   Genes: guaB

20. Deoxyinosine:orthophosphate ribosyltransferase, EC 2.4.2.1, 2.4.2.4
   Deoxyinosine + Phosphate <=> HYXN + deoxyribose-1-phosphate  (cytosol)
   Genes: NQ558_RS09350

21. Deoxyadenosine:orthophosphate ribosyltransferase, EC 2.4.2.1
   Deoxyadenosine + Phosphate <=> Adenine + deoxyribose-1-phosphate  (cytosol)
   Genes: NQ558_RS09350

22. Adenosine:phosphate alpha-D-ribosyltransferase, EC 2.4.2.1
   Adenosine + Phosphate <=> Adenine + Ribose 1-phosphate  (cytosol)
   Genes: NQ558_RS09350

23. guanosine:phosphate alpha-D-ribosyltransferase, EC 2.4.2.1, 2.4.2.15
   Guanosine + Phosphate <=> Guanine + Ribose 1-phosphate  (cytosol)
   Genes: NQ558_RS09350

24. Deoxyguanosine:orthophosphate ribosyltransferase, EC 2.4.2.1, 2.4.2.4
   Deoxyguanosine + Phosphate <=> Guanine + deoxyribose-1-phosphate  (cytosol)
   Genes: NQ558_RS09350

25. Xanthosine:orthophosphate ribosyltransferase, EC 2.4.2.-, 2.4.2.1
   Xanthosine + Phosphate <=> XAN + Ribose 1-phosphate  (cytosol)
   Genes: NQ558_RS09350

26. XTP pyrophosphohydrolase, EC 3.6.1.-, 3.6.1.19, 3.6.1.66
   XTP + H2O => XMP + PPi + 2 H+  (cytosol)
   Genes: NQ558_RS12330

27. guanosine-3',5'-bis(diphosphate) 3'-diphosphohydrolase, EC 3.1.7.2
   Guanosine 3',5'-bis(diphosphate) + H2O => GDP + PPi  (cytosol)
   Genes: NQ558_RS09300

28. Inosine 5'-triphosphate pyrophosphohydrolase, EC 3.6.1.-, 3.6.1.19, 3.6.1.8
   ITP + H2O => PPi + 2 H+ + IMP  (cytosol)
   Genes: NQ558_RS12330

29. ATP:AMP phosphotransferase, EC 2.7.4.3
   ATP + AMP + H+ <=> 2 ADP  (cytosol)
   Genes: NQ558_RS12830

30. 2'-Deoxyguanosine 5'-triphosphate:oxydized-thioredoxin 2'-oxidoreductase, EC 1.17.4.2
   GTP + trdrd => H2O + dGTP + trdox  (cytosol)
   Genes: nrdD

31. dGTP:pyruvate 2-O-phosphotransferase, EC 2.7.1.40
   dGTP + Pyruvate <=> dGDP + Phosphoenolpyruvate + H+  (cytosol)
   Genes: pyk

32. dATP:pyruvate 2-O-phosphotransferase, EC 2.7.1.40
   Pyruvate + dATP <=> Phosphoenolpyruvate + H+ + dADP  (cytosol)
   Genes: pyk

33. ATP:dAMP phosphotransferase, EC 2.7.4.11, 2.7.4.3
   dAMP + ATP + H+ <=> ADP + dADP  (cytosol)
   Genes: NQ558_RS12830

34. ATP:(d)GMP phosphotransferase, EC 2.7.4.12, 2.7.4.8
   dGMP + ATP + H+ <=> ADP + dGDP  (cytosol)
   Genes: WP_040447062.1

35. P1,P4-bis(5'-adenosyl)-tetraphosphate adenylohydrolase, EC 3.6.1.17, 3.6.1.61
   AppppA + H2O <=> ATP + AMP + H+  (cytosol)
   Genes: NQ558_RS08895

36. 5-carboxyamino-1-(5-phospho-D-ribosyl)imidazole carboxymutase, EC 5.4.99.18
   5-phosphoribosyl-5-carboxyaminoimidazole <=> 5'-Phosphoribosyl-4-carboxy-5-aminoimidazole  (cytosol)
   Genes: purE

37. 1-(5-Phosphoribosyl)-5-amino-4-carboxyimidazole:L-aspartate ligase (ADP-forming), EC 6.3.2.6
   5'-Phosphoribosyl-4-carboxy-5-aminoimidazole + ATP + L-Aspartate => SAICAR + ADP + Phosphate + H+  (cytosol)
   Genes: NQ558_RS12975

38. ADPribose ribophosphohydrolase, EC 3.6.1.-, 3.6.1.13, 3.6.1.21
   ADPribose + H2O => AMP + 2 H+ + ribose-5-phosphate  (cytosol)
   Genes: NQ558_RS08140 or NQ558_RS04975

39. GTP:pyruvate 2-O-phosphotransferase, EC 2.7.1.40
   Pyruvate + GTP => GDP + Phosphoenolpyruvate + H+  (cytosol)
   Genes: pyk

40. ATP:GTP 3'-diphosphotransferase, EC 2.7.6.5
   ATP + GTP => Guanosine 5'-triphosphate,3'-diphosphate + AMP + 2 H+  (cytosol)
   Genes: WP_005360232.1 or WP_242652146.1 or NQ558_RS09300

41. ATP diphosphate-lyase (cyclizing; 3',5'-cyclic-AMP-forming), EC 4.6.1.1
   ATP => cAMP + PPi + H+  (cytosol)
   Genes: NQ558_RS09710

42. GTP phosphohydrolase (vesicle-releasing), EC 3.6.1.15, 3.6.1.5, 3.6.5.1
   H2O + GTP => Phosphate + GDP + H+  (cytosol)
   Genes: rsgA

43. 2'-Deoxyguanosine 5'-diphosphate:oxidized-thioredoxin 2'-oxidoreductase, EC 1.17.4.1
   GDP + trdrd => H2O + dGDP + trdox  (cytosol)
   Genes: trxA

44. ATP:carbamate phosphotransferase, EC 2.7.2.2
   ATP + CO2 + NH3 <=> ADP + 2 H+ + Carbamoylphosphate  (cytosol)
   Genes: arcC

45. 2'-Deoxyinosine-5'-triphosphate pyrophosphohydrolase, EC 3.6.1.-, 3.6.1.19
   dITP + H2O => dIMP + PPi + 2 H+  (cytosol)
   Genes: NQ558_RS12330

46. 2'-Deoxyadenosine 5'-triphosphate:oxydized-thioredoxin 2'-oxidoreductase, EC 1.17.4.2
   ATP + trdrd => H2O + dATP + trdox  (cytosol)
   Genes: nrdD

47. rxn04457
   5-Hydroxy-2-oxo-4-ureido-2,5-dihydro-1H-imidazole-5-carboxylate => (R)-Allantoin + CO2  (cytosol)

48. ATP:GDP phosphotransferase, EC 2.7.4.6
   ATP + GDP => ADP + GTP  (cytosol)